E. coli iJR904 (bioasp/meneco-pp): Murein Biosynthesis
Organism: an organism or community that the file does not name
11 reactions.
The model file names no subsystems; reactions are grouped by the subsystem or pathway that their identifiers have in BiGG, VMH, KEGG or MetaCyc, so a group may be only a fragment of its pathway.

1. Murein D,D-carboxypeptidase (murein5px4p) (periplasm) (MDDCP1pp), EC 3.4.16.4
   H2O + Two disacharide linked murein units, pentapeptide crosslinked tetrapeptide (A2pm->D-ala) (middle of chain) -> Two disacharide linked murein units, tetrapeptide corsslinked tetrapeptide (A2pm->D-ala) (middle of chain) + ala-D  (periplasm)

2. Murein D,D-carboxypeptidase (murein5p4p) (periplasm) (MDDCP4pp), EC 3.4.16.4
   H2O + Two linked disacharide pentapeptide and tetrapeptide murein units (uncrosslinked, middle of chain) -> Two linked disacharide tetrapeptide murein units (uncrosslinked, middle of chain) + ala-D  (periplasm)

3. Murein L,D-carboxypeptidase (murein4p4p) (periplasm) (MLDCP1Bpp), EC 3.4.17.13
   H2O + Two linked disacharide tetrapeptide murein units (uncrosslinked, middle of chain) -> Two linked disacharide tetrapeptide and tripeptide murein units (uncrosslinked, middle of chain) + ala-D  (periplasm)

4. Murein L,D-carboxypeptidase (murein4p3p) (periplasm) (MLDCP2Bpp), EC 3.4.17.13
   H2O + Two linked disacharide tetrapeptide and tripeptide murein units (uncrosslinked, middle of chain) -> Two linked disacharide tripeptide murein units (uncrosslinked, middle of chain) + ala-D  (periplasm)

5. Murein L,D-carboxypeptidase (murein5px4p) (periplasm) (MLDCP1App), EC 3.4.17.13
   H2O + Two disacharide linked murein units, pentapeptide crosslinked tetrapeptide (A2pm->D-ala) (middle of chain) -> D-Alanyl-D-alanine + Two disacharide linked murein units, tripeptide crosslinked tetrapeptide (A2pm->D-ala) (middle of chain)  (periplasm)

6. Murein polymerizing transglycosylase (MPTG)
   2 Undecaprenyl-diphospho-N-acetylmuramoyl-(N-acetylglucosamine)-L-ala-D-glu-meso-2,6-diaminopimeloyl-D-ala-D-ala [cytosol] -> 2 H+ [cytosol] + 2 Undecaprenyl diphosphate [cytosol] + Two linked disacharide pentapeptide murein units (uncrosslinked, middle of chain) [periplasm]

7. Murein crosslinking transpeptidase 1B:(A2pm->A2pm) (periplasm) (MCTP1Bpp)
   Two linked disacharide pentapeptide murein units (uncrosslinked, middle of chain) -> D-Alanyl-D-alanine + Two disacharide linked murein units, pentapeptide corsslinked tripeptide (A2pm->A2pm) (middle of chain)  (periplasm)

8. Murein L,D-carboxypeptidase (murein5px3p) (periplasm) (MLDCP3App), EC 3.4.17.13
   H2O + Two disacharide linked murein units, pentapeptide corsslinked tripeptide (A2pm->A2pm) (middle of chain) -> D-Alanyl-D-alanine + Two disacharide linked murein units, tripeptide crosslinked tripeptide (A2pm->A2pm) (middle of chain)  (periplasm)

9. Murein L,D-carboxypeptidase (murein5p5p) (periplasm) (MLDCP2App), EC 3.4.17.13
   H2O + Two linked disacharide pentapeptide murein units (uncrosslinked, middle of chain) -> D-Alanyl-D-alanine + Two linked disacharide pentapeptide and tripeptide murein units (uncrosslinked, middle of chain)  (periplasm)

10. Murein D,D-carboxypeptidase (murein5p3p) (periplasm) (MDDCP5pp), EC 3.4.16.4
   H2O + Two linked disacharide pentapeptide and tripeptide murein units (uncrosslinked, middle of chain) -> Two linked disacharide tetrapeptide and tripeptide murein units (uncrosslinked, middle of chain) + ala-D  (periplasm)

11. Murein polymerizing transglycosylase 2 (three linked units) (MPTG2)
   Two linked disacharide pentapeptide murein units (uncrosslinked, middle of chain) [periplasm] + Undecaprenyl-diphospho-N-acetylmuramoyl-(N-acetylglucosamine)-L-ala-D-glu-meso-2,6-diaminopimeloyl-D-ala-D-ala [cytosol] -> Three linked disacharide pentapeptide murein units (uncrosslinked, middle of chain) [periplasm] + H+ [cytosol] + Undecaprenyl diphosphate [cytosol]